One subsystem of Alcanivorax-pacificus (paromita98/RECONSTRUCTION-OF-GENOME-SCALE-METABOLIC-MODEL), a genome-scale metabolic model of Isoalcanivorax pacificus: 34 reactions and 20 genes.

reaction | equation | compartment | EC | gene rule | PMID
L-Glutamate:NAD+ oxidoreductase (deaminating) | H2O + NAD + L-Glutamate <-> H+ + NH3 + NADH + 2-Oxoglutarate | cytosol | 1.4.1.3 | NZ_CP004387_1_4135373_4134042 | -
(S)-alpha-hydroxyglutarate dehydrogenase | NAD + (S)-2-Hydroxyglutarate <-> H+ + NADH + 2-Oxoglutarate | cytosol | 1.1.1.399 | NZ_CP004387_1_189541_188315 | -
rxn11732 | NAD + 2-Hydroxyglutarate <-> H+ + NADH + 2-Oxoglutarate | cytosol | 1.1.1.399 | NZ_CP004387_1_189541_188315 | -
KETOGLUTREDUCT-RXN | NAD + (R)-2-Hydroxyglutarate <-> H+ + NADH + 2-Oxoglutarate | cytosol | 1.1.1.399 | NZ_CP004387_1_189541_188315 | -
(S)-3-Hydroxybutanoyl-CoA:NAD+ oxidoreductase | NAD + (S)-3-Hydroxybutyryl-CoA <-> H+ + NADH + Acetoacetyl-CoA | cytosol | 1.1.1.35 | NZ_CP004387_1_2463094_2461097 or NZ_CP004387_1_2848754_2850901 | -
Acetyl-CoA:acetyl-CoA C-acetyltransferase | 2 Acetyl-CoA <-> CoA + Acetoacetyl-CoA | cytosol | 2.3.1.16, 2.3.1.9 | NZ_CP004387_1_1227813_1226635 or NZ_CP004387_1_124381_123227 or NZ_CP004387_1_2464386_2463169 or NZ_CP004387_1_2850928_2852100 or NZ_CP004387_1_2972515_2971325 | -
Acetoacetyl-CoA:acetate CoA-transferase | Acetate + Acetoacetyl-CoA <-> Acetyl-CoA + Acetoacetate | cytosol | 2.8.3.1, 2.8.3.8 | NZ_CP004387_1_125069_124416 and NZ_CP004387_1_125774_125091 | -
butanoyl-CoA:acetyl-CoA C-butanoyltransferase | Acetyl-CoA + Butyryl-CoA <-> CoA + 3-Oxohexanoyl-CoA | cytosol | 2.3.1.16 | - | -
(S)-Hydroxyhexanoyl-CoA:NAD+ oxidoreductase | NAD + (S)-Hydroxyhexanoyl-CoA <-> H+ + NADH + 3-Oxohexanoyl-CoA | cytosol | 1.1.1.35 | NZ_CP004387_1_2463094_2461097 or NZ_CP004387_1_2848754_2850901 | -
Butanoyl-CoA:acetate CoA-transferase | Acetate + Butyryl-CoA <-> Acetyl-CoA + Butyrate | cytosol | 2.8.3.1, 2.8.3.8 | NZ_CP004387_1_125069_124416 and NZ_CP004387_1_125774_125091 | -
3-hydroxy-5-oxohexanoyl-CoA:acetate CoA-transferase | H+ + Acetyl-CoA + 3-Hydroxy-5-oxohexanoate <-> Acetate + 3-Hydroxy-5-oxohexanoyl-CoA | cytosol | 2.8.3.1, 2.8.3.8 | NZ_CP004387_1_125069_124416 and NZ_CP004387_1_125774_125091 | -
Acyl-CoA:acetate CoA-transferase | Acetate + Acyl-CoA -> H+ + Acetyl-CoA + Alkanate | cytosol | 2.8.3.1, 2.8.3.8 | NZ_CP004387_1_125069_124416 and NZ_CP004387_1_125774_125091 | -
Acetyl-CoA:hexanoate-CoA transferase | Acetyl-CoA + Hexanoate <-> Acetate + Hexanoyl-CoA | cytosol | 2.8.3.1, 2.8.3.8 | NZ_CP004387_1_125069_124416 and NZ_CP004387_1_125774_125091 | -
(S)-3-Hydroxybutanoyl-CoA hydro-lyase | (S)-3-Hydroxybutyryl-CoA <-> H2O + Crotonyl-CoA | cytosol | 4.2.1.150 | - | -
(3R)-3-Hydroxybutanoyl-CoA hydro-lyase | (R)-3-Hydroxybutanoyl-CoA <-> H2O + Crotonyl-CoA | cytosol | 4.2.1.150 | - | -
rxn03874 | H2O + H+ + Crotonyl-CoA <-> 3-Hydroxybutanoyl-CoA | cytosol | 4.2.1.150 | - | -
Butyryl-CoA dehydrogenase (Etf complex) | 2 NADH + Crotonyl-CoA + 2 Oxidizedferredoxin -> 2 NAD + Butyryl-CoA + 2 Reducedferredoxin | cytosol | 1.3.1.109 | NZ_CP004387_1_1486070_1487230 or NZ_CP004387_1_1494203_1495345 or NZ_CP004387_1_1655092_1656213 or NZ_CP004387_1_1928012_1926861 or NZ_CP004387_1_21444_22580 or NZ_CP004387_1_2839150_2838017 or NZ_CP004387_1_3649695_3650813 or NZ_CP004387_1_984492_985610 | -
(S)-3-Hydroxyhexadecanoyl-CoA:NAD+ oxidoreductase | NAD + (S)-3-Hydroxyhexadecanoyl-CoA <-> H+ + NADH + 3-Oxopalmitoyl-CoA | cytosol | 1.1.1.35 | NZ_CP004387_1_2463094_2461097 or NZ_CP004387_1_2848754_2850901 | -
(S)-3-Hydroxydodecanoyl-CoA:NAD+ oxidoreductase | NAD + (S)-3-Hydroxydodecanoyl-CoA <-> H+ + NADH + 3-Oxododecanoyl-CoA | cytosol | 1.1.1.35 | NZ_CP004387_1_2463094_2461097 or NZ_CP004387_1_2848754_2850901 | -
(S)-Hydroxydecanoyl-CoA:NAD+ oxidoreductase | NAD + (S)-Hydroxydecanoyl-CoA <-> H+ + NADH + 3-Oxodecanoyl-CoA | cytosol | 1.1.1.35 | NZ_CP004387_1_2463094_2461097 or NZ_CP004387_1_2848754_2850901 | -
(S)-Hydroxyoctanoyl-CoA:NAD+ oxidoreductase | NAD + (S)-Hydroxyoctanoyl-CoA <-> H+ + NADH + 3-Oxooctanoyl-CoA | cytosol | 1.1.1.35 | NZ_CP004387_1_2463094_2461097 or NZ_CP004387_1_2848754_2850901 | -
3alpha,7alpha,24-trihydroxy-5beta-cholestanoyl-CoA:NAD+ oxidoreductase | NAD + 3alpha,7alpha,24-Trihydroxy-5beta-cholestanoyl-CoA <-> H+ + NADH + 3alpha,7alpha-Dihydroxy-5beta-24-oxocholestanoyl-CoA | cytosol | 1.1.1.35 | NZ_CP004387_1_2463094_2461097 or NZ_CP004387_1_2848754_2850901 | -
3alpha,7alpha,12alpha,24-tetrahydroxy-5beta-cholestanoyl-CoA:NAD+ oxidoreductase | NAD + 3alpha,7alpha,12alpha,24-Tetrahydroxy-5beta-cholestanoyl-CoA <-> H+ + NADH + 3alpha,7alpha,12alpha-Trihydroxy-5beta-24-oxocholestanoyl-CoA | cytosol | 1.1.1.35 | NZ_CP004387_1_2463094_2461097 or NZ_CP004387_1_2848754_2850901 | -
3alpha,7alpha,12alpha,24-tetrahydroxy-5beta-cholestanoyl-CoA:NAD+ oxidoreductase | NAD + (24R,25R)-3alpha,7alpha,12alpha,24-Tetrahydroxy-5beta-cholestan-26- oyl-CoA <-> H+ + NADH + 3alpha,7alpha,12alpha-Trihydroxy-5beta-24-oxocholestanoyl-CoA | cytosol | 1.1.1.35 | NZ_CP004387_1_2463094_2461097 or NZ_CP004387_1_2848754_2850901 | -
(3S)-3-Hydroxyacyl-CoA:NAD+ oxidoreductase | NAD + (Hydroxymethylphenyl)succinyl-CoA <-> H+ + NADH + Benzoylsuccinyl-CoA | cytosol | 1.1.1.35 | NZ_CP004387_1_2463094_2461097 or NZ_CP004387_1_2848754_2850901 | -
(S)-3-hydroxyacyl-CoA:NAD+ oxidoreductase | H+ + NADH + 3-Oxoadipyl-CoA -> NAD + (3S)-3-Hydroxyadipyl-CoA | cytosol | 1.1.1.35 | NZ_CP004387_1_2463094_2461097 or NZ_CP004387_1_2848754_2850901 | -
(3S)-3-Hydroxyacyl-CoA:NAD+ oxidoreductase | NAD + (S)-3-Hydroxyacyl-CoA <-> H+ + NADH + 3-Oxoacyl-CoA | cytosol | 1.1.1.35 | NZ_CP004387_1_2463094_2461097 or NZ_CP004387_1_2848754_2850901 | -
(S)-3-Hydroxytetradecanoyl-CoA:NAD+ oxidoreductase | H+ + NADH + 3-Oxotetradecanoyl-CoA -> NAD + (S)-3-Hydroxytetradecanoyl-CoA | cytosol | 1.1.1.35 | NZ_CP004387_1_2463094_2461097 or NZ_CP004387_1_2848754_2850901 | -
rxn07680 | NAD + 3-Hydroxy-OPC8-CoA <-> H+ + NADH + 3-Oxo-OPC8-CoA | cytosol | 1.1.1.35 | NZ_CP004387_1_2463094_2461097 or NZ_CP004387_1_2848754_2850901 | -
rxn07684 | NAD + 3-Hydroxy-OPC6-CoA <-> H+ + NADH + 3-Oxo-OPC6-CoA | cytosol | 1.1.1.35 | NZ_CP004387_1_2463094_2461097 or NZ_CP004387_1_2848754_2850901 | -
rxn07688 | NAD + 3-Hydroxy-OPC4-CoA <-> H+ + NADH + 3-Oxo-OPC4-CoA | cytosol | 1.1.1.35 | NZ_CP004387_1_2463094_2461097 or NZ_CP004387_1_2848754_2850901 | -
3-hydroxy-5-methylhex-4-enoyl-CoA:NAD+ oxidoreductase | NAD + 3-Hydroxy-5-methylhex-4-enoyl-CoA <-> H+ + NADH + 5-Methyl-3-oxo-4-hexenoyl-CoA | cytosol | 1.1.1.35 | NZ_CP004387_1_2463094_2461097 or NZ_CP004387_1_2848754_2850901 | -
3-hydroxyacyl-CoA dehydrogenase (3-oxooctadecanoyl-CoA) | NAD + (S)-3-Hydroxyoctadecanoyl-CoA -> H+ + NADH + 3-Oxostearoyl-CoA | cytosol | 1.1.1.35 | NZ_CP004387_1_2463094_2461097 or NZ_CP004387_1_2848754_2850901 | -
3-Hydroxy-2-methylpropanoate:NAD+ oxidoreductase | NAD + (2R)-3-hydroxy-2-methylpropanoate <-> H+ + NADH + (2S)-2-methyl-3-oxopropanoate | cytosol | 1.1.1.35 | NZ_CP004387_1_2463094_2461097 or NZ_CP004387_1_2848754_2850901 or NZ_CP004387_1_2837937_2837059 | -

Genes: NZ_CP004387_1_1227813_1226635, NZ_CP004387_1_124381_123227, NZ_CP004387_1_2464386_2463169, NZ_CP004387_1_2850928_2852100, NZ_CP004387_1_2972515_2971325, NZ_CP004387_1_4135373_4134042, NZ_CP004387_1_125069_124416, NZ_CP004387_1_125774_125091, NZ_CP004387_1_2463094_2461097, NZ_CP004387_1_2848754_2850901, NZ_CP004387_1_189541_188315, NZ_CP004387_1_2837937_2837059, NZ_CP004387_1_1486070_1487230, NZ_CP004387_1_1494203_1495345, NZ_CP004387_1_1655092_1656213, NZ_CP004387_1_1928012_1926861, NZ_CP004387_1_21444_22580, NZ_CP004387_1_2839150_2838017, NZ_CP004387_1_3649695_3650813, NZ_CP004387_1_984492_985610

Subsystem: L-glutamate degradation V (via hydroxyglutarate)